glyoxylate cycle in an organism or community that the file does not name
Subsystem of CA (cumbof/muODE), a genome-scale metabolic model of an organism or community that the file does not name. It holds 7 reactions and 1 gene.

- Citrate <=> Isocitrate in the cytosol. citrate hydroxymutase (EC 4.2.1.3), encoded by AAVN02000004_1_124. KEGG R01324; MetaNetX MNXR95384.
- Isocitrate <=> H2O + cis-Aconitate in the cytosol. isocitrate hydro-lyase (cis-aconitate-forming) (EC 4.2.1.3), encoded by AAVN02000004_1_124. KEGG R01900; MetaNetX MNXR95387.
- Citrate <=> H2O + cis-Aconitate in the cytosol. citrate hydro-lyase (cis-aconitate-forming) (EC 4.2.1.3), encoded by AAVN02000004_1_124. KEGG R01325; MetaNetX MNXR95386.
- D-threo-Isocitric acid <=> H2O + cis-Aconitate in the cytosol. isocitrate hydro-lyase (cis-aconitate-forming) (EC 4.2.1.3), encoded by AAVN02000004_1_124.
- D-erythro-Isocitric acid <=> H2O + cis-Aconitate in the cytosol. isocitrate hydro-lyase (cis-aconitate-forming) (EC 4.2.1.3), encoded by AAVN02000004_1_124.
- Citrate <=> D-threo-Isocitric acid in the cytosol. citrate hydroxymutase (EC 4.2.1.3), encoded by AAVN02000004_1_124.
- Citrate <=> D-erythro-Isocitric acid in the cytosol. citrate hydroxymutase (EC 4.2.1.3), encoded by AAVN02000004_1_124.